Model Exported from COBRA Toolbox (emilpaulitz/PCM): Lightreactions
Organism: an organism or community that the file does not name
6 reactions and 70 genes.

reaction | equation | compartment | EC | gene rule | PMID
R01195: Ferredoxin:NADP+ oxidoreductase | NADP+ + H+, proton + 2 Reduced ferredoxin <-> NADPH + 2 Oxidized ferredoxin | chloroplast | 1.18.1.2 | At1g20020 and At5g66190 | -
PSI_h: photosystem I | Oxidized ferredoxin + Photon + Reduced plastocyanin -> Reduced ferredoxin + Oxidized plastocyanin | chloroplast | 1.97.1.12 | ((lcl_JAHRHJ020000002.1_prot_KAH9325057.1_1067 or lcl_JAHRHJ020000006.1_prot_KAH9311719.1_1419 or psaB_GeneID:39703838_photosystem_I_P700_apoprotein_A2) and (lcl_JAHRHJ020000002.1_prot_KAH9325058.1_1068 or lcl_JAHRHJ020000006.1_prot_KAH9310739.1_411 or lcl_JAHRHJ020000006.1_prot_KAH9311718.1_1418 or psaA_GeneID:39703840_photosystem_I_P700_apoprotein_A1) and AtCg00510 and psaJ_GeneID:39703923_photosystem_I_subunit_IX and psaC_GeneID:39703847_photosystem_I_subunit_VII and At1g03130 and At1g08380 and At1g30380 and At1g31330 and At1g52230 and At1g55670 and At2g20260 and At2g46820 and lcl_JAHRHJ020000005.1_prot_KAH9313811.1_338 and At5g64040) or ((lcl_JAHRHJ020000002.1_prot_KAH9325057.1_1067 or lcl_JAHRHJ020000006.1_prot_KAH9311719.1_1419 or psaB_GeneID:39703838_photosystem_I_P700_apoprotein_A2) and (lcl_JAHRHJ020000002.1_prot_KAH9325058.1_1068 or lcl_JAHRHJ020000006.1_prot_KAH9310739.1_411 or lcl_JAHRHJ020000006.1_prot_KAH9311718.1_1418 or psaA_GeneID:39703840_photosystem_I_P700_apoprotein_A1) and AtCg00510 and psaJ_GeneID:39703923_photosystem_I_subunit_IX and psaC_GeneID:39703847_photosystem_I_subunit_VII and At1g03130 and At1g08380 and At1g30380 and At1g31330 and At1g55670 and At2g20260 and At2g46820 and At3g16140 and lcl_JAHRHJ020000005.1_prot_KAH9313811.1_338 and At5g64040) or ((lcl_JAHRHJ020000002.1_prot_KAH9325057.1_1067 or lcl_JAHRHJ020000006.1_prot_KAH9311719.1_1419 or psaB_GeneID:39703838_photosystem_I_P700_apoprotein_A2) and (lcl_JAHRHJ020000002.1_prot_KAH9325058.1_1068 or lcl_JAHRHJ020000006.1_prot_KAH9310739.1_411 or lcl_JAHRHJ020000006.1_prot_KAH9311718.1_1418 or psaA_GeneID:39703840_photosystem_I_P700_apoprotein_A1) and AtCg00510 and psaJ_GeneID:39703923_photosystem_I_subunit_IX and psaC_GeneID:39703847_photosystem_I_subunit_VII and At1g03130 and At1g08380 and At1g30380 and At1g31330 and At1g52230 and At1g55670 and At2g46820 and lcl_JAHRHJ020000005.1_prot_KAH9313811.1_338 and At4g28750 and At5g64040) or ((lcl_JAHRHJ020000002.1_prot_KAH9325057.1_1067 or lcl_JAHRHJ020000006.1_prot_KAH9311719.1_1419 or psaB_GeneID:39703838_photosystem_I_P700_apoprotein_A2) and (lcl_JAHRHJ020000002.1_prot_KAH9325058.1_1068 or lcl_JAHRHJ020000006.1_prot_KAH9310739.1_411 or lcl_JAHRHJ020000006.1_prot_KAH9311718.1_1418 or psaA_GeneID:39703840_photosystem_I_P700_apoprotein_A1) and AtCg00510 and psaJ_GeneID:39703923_photosystem_I_subunit_IX and psaC_GeneID:39703847_photosystem_I_subunit_VII and At1g08380 and At1g30380 and At1g31330 and At1g52230 and At1g55670 and At2g20260 and At2g46820 and At4g02770 and lcl_JAHRHJ020000005.1_prot_KAH9313811.1_338 and At5g64040) or ((lcl_JAHRHJ020000002.1_prot_KAH9325057.1_1067 or lcl_JAHRHJ020000006.1_prot_KAH9311719.1_1419 or psaB_GeneID:39703838_photosystem_I_P700_apoprotein_A2) and (lcl_JAHRHJ020000002.1_prot_KAH9325058.1_1068 or lcl_JAHRHJ020000006.1_prot_KAH9310739.1_411 or lcl_JAHRHJ020000006.1_prot_KAH9311718.1_1418 or psaA_GeneID:39703840_photosystem_I_P700_apoprotein_A1) and AtCg00510 and psaJ_GeneID:39703923_photosystem_I_subunit_IX and psaC_GeneID:39703847_photosystem_I_subunit_VII and At1g03130 and At1g08380 and At1g30380 and At1g31330 and At1g55670 and At2g46820 and At3g16140 and lcl_JAHRHJ020000005.1_prot_KAH9313811.1_338 and At4g28750 and At5g64040) or ((lcl_JAHRHJ020000002.1_prot_KAH9325057.1_1067 or lcl_JAHRHJ020000006.1_prot_KAH9311719.1_1419 or psaB_GeneID:39703838_photosystem_I_P700_apoprotein_A2) and (lcl_JAHRHJ020000002.1_prot_KAH9325058.1_1068 or lcl_JAHRHJ020000006.1_prot_KAH9310739.1_411 or lcl_JAHRHJ020000006.1_prot_KAH9311718.1_1418 or psaA_GeneID:39703840_photosystem_I_P700_apoprotein_A1) and AtCg00510 and psaJ_GeneID:39703923_photosystem_I_subunit_IX and psaC_GeneID:39703847_photosystem_I_subunit_VII and At1g08380 and At1g30380 and At1g31330 and At1g55670 and At2g20260 and At2g46820 and At3g16140 and At4g02770 and lcl_JAHRHJ020000005.1_prot_KAH9313811.1_338 and At5g64040) or ((lcl_JAHRHJ020000002.1_prot_KAH9325057.1_1067 or lcl_JAHRHJ020000006.1_prot_KAH9311719.1_1419 or psaB_GeneID:39703838_photosystem_I_P700_apoprotein_A2) and (lcl_JAHRHJ020000002.1_prot_KAH9325058.1_1068 or lcl_JAHRHJ020000006.1_prot_KAH9310739.1_411 or lcl_JAHRHJ020000006.1_prot_KAH9311718.1_1418 or psaA_GeneID:39703840_photosystem_I_P700_apoprotein_A1) and AtCg00510 and psaJ_GeneID:39703923_photosystem_I_subunit_IX and psaC_GeneID:39703847_photosystem_I_subunit_VII and At1g08380 and At1g30380 and At1g31330 and At1g52230 and At1g55670 and At2g46820 and At4g02770 and lcl_JAHRHJ020000005.1_prot_KAH9313811.1_338 and At4g28750 and At5g64040) or ((lcl_JAHRHJ020000002.1_prot_KAH9325057.1_1067 or lcl_JAHRHJ020000006.1_prot_KAH9311719.1_1419 or psaB_GeneID:39703838_photosystem_I_P700_apoprotein_A2) and (lcl_JAHRHJ020000002.1_prot_KAH9325058.1_1068 or lcl_JAHRHJ020000006.1_prot_KAH9310739.1_411 or lcl_JAHRHJ020000006.1_prot_KAH9311718.1_1418 or psaA_GeneID:39703840_photosystem_I_P700_apoprotein_A1) and AtCg00510 and psaJ_GeneID:39703923_photosystem_I_subunit_IX and psaC_GeneID:39703847_photosystem_I_subunit_VII and At1g08380 and At1g30380 and At1g31330 and At1g55670 and At2g46820 and At3g16140 and At4g02770 and lcl_JAHRHJ020000005.1_prot_KAH9313811.1_338 and At4g28750 and At5g64040) | -
NDH_h: ferredoxin---quinone oxidoreductase (H+-translocating); NDH-1L complex; 7.1.1.10 | 6 H+, proton [chloroplast] + 2 Reduced ferredoxin [chloroplast] + Plastoquinone-9 [chloroplast] -> 2 Oxidized ferredoxin [chloroplast] + Plastoquinol-9 [chloroplast] + 4 H+, proton [thylakoidLumen] | several | 7.1.1.- | ndhB_GeneID:39703916_NADH or ndhH_GeneID:39703841_NADH or ndhI_GeneID:39703872_NADH or ndhK_GeneID:39703874_NADH | -
ATPase_h | Adenosine 5-diphosphate [chloroplast] + Orthophosphate [chloroplast] + 4 H+, proton [thylakoidLumen] <-> H2O, water [chloroplast] + Adenosine 5-triphosphate [chloroplast] + 3 H+, proton [chloroplast] | several | 3.6.3.14 | (atpA_GeneID:39703854_ATP_synthase_CF1_alpha_subunit or lcl_JAHRHJ020000002.1_prot_KAH9326713.1_2769 or lcl_JAHRHJ020000006.1_prot_KAH9311730.1_1430) and AtCg00130 and atpH_GeneID:39703865_ATP_synthase_CF0_C_subunit and (atpI_GeneID:39703867_ATP_synthase_CF0_A_subunit or lcl_JAHRHJ020000002.1_prot_KAH9325053.1_1063 or lcl_JAHRHJ020000002.1_prot_KAH9326714.1_2770) and AtCg00470 and atpB_GeneID:39703914_ATP_synthase_CF1_beta_subunit | -
PSII_h: photosystem II | 2 H2O, water [chloroplast] + 4 H+, proton [chloroplast] + 4 Photon [chloroplast] + 2 Plastoquinone-9 [chloroplast] -> O2, oxygen [chloroplast] + 2 Plastoquinol-9 [chloroplast] + 4 H+, proton [thylakoidLumen] | several | 1.10.3.9 | ((lcl_JAHRHJ020000002.1_prot_KAH9326711.1_2767 or lcl_JAHRHJ020000006.1_prot_KAH9310741.1_413 or lcl_JAHRHJ020000006.1_prot_KAH9311716.1_1416 or psbA_GeneID:39703828_photosystem_II_protein_D1) and AtCg00070 and psbI_GeneID:39703913_photosystem_II_protein_I and psbM_GeneID:39703910_photosystem_II_M_protein and (lcl_JAHRHJ020000002.1_prot_KAH9325056.1_1066 or psbD_GeneID:39703851_photosystem_II_protein_D2) and psbC_GeneID:39703912_photosystem_II_44_kDa_protein and AtCg00300 and psbJ_GeneID:39703860_photosystem_II_protein_J and psbL_GeneID:39703900_photosystem_II_protein_L and psbF_GeneID:39703903_cytochrome_b559_beta_subunit and psbE_GeneID:39703901_cytochrome_b559_alpha_subunit and (lcl_JAHRHJ020000006.1_prot_KAH9311727.1_1427 or psbB_GeneID:39703908_photosystem_II_47_kDa_protein) and psbT_GeneID:39703898_photosystem_II_protein_T and psbN_GeneID:39703893_photosystem_II_protein_N and AtCg00710 and At1g06680 and At1g44575 and At1g67740 and At1g79040 and At2g06520 and At2g30570 and At3g21055 and At3g50820 and At4g05180) or ((lcl_JAHRHJ020000002.1_prot_KAH9326711.1_2767 or lcl_JAHRHJ020000006.1_prot_KAH9310741.1_413 or lcl_JAHRHJ020000006.1_prot_KAH9311716.1_1416 or psbA_GeneID:39703828_photosystem_II_protein_D1) and AtCg00070 and psbI_GeneID:39703913_photosystem_II_protein_I and psbM_GeneID:39703910_photosystem_II_M_protein and (lcl_JAHRHJ020000002.1_prot_KAH9325056.1_1066 or psbD_GeneID:39703851_photosystem_II_protein_D2) and psbC_GeneID:39703912_photosystem_II_44_kDa_protein and AtCg00300 and psbJ_GeneID:39703860_photosystem_II_protein_J and psbL_GeneID:39703900_photosystem_II_protein_L and psbF_GeneID:39703903_cytochrome_b559_beta_subunit and psbE_GeneID:39703901_cytochrome_b559_alpha_subunit and (lcl_JAHRHJ020000006.1_prot_KAH9311727.1_1427 or psbB_GeneID:39703908_photosystem_II_47_kDa_protein) and psbT_GeneID:39703898_photosystem_II_protein_T and psbN_GeneID:39703893_photosystem_II_protein_N and AtCg00710 and At1g06680 and At1g44575 and At1g67740 and At1g79040 and At2g06520 and At2g30570 and At3g21055 and At3g50820 and At4g21280) or ((lcl_JAHRHJ020000002.1_prot_KAH9326711.1_2767 or lcl_JAHRHJ020000006.1_prot_KAH9310741.1_413 or lcl_JAHRHJ020000006.1_prot_KAH9311716.1_1416 or psbA_GeneID:39703828_photosystem_II_protein_D1) and AtCg00070 and psbI_GeneID:39703913_photosystem_II_protein_I and psbM_GeneID:39703910_photosystem_II_M_protein and (lcl_JAHRHJ020000002.1_prot_KAH9325056.1_1066 or psbD_GeneID:39703851_photosystem_II_protein_D2) and psbC_GeneID:39703912_photosystem_II_44_kDa_protein and AtCg00300 and psbJ_GeneID:39703860_photosystem_II_protein_J and psbL_GeneID:39703900_photosystem_II_protein_L and psbF_GeneID:39703903_cytochrome_b559_beta_subunit and psbE_GeneID:39703901_cytochrome_b559_alpha_subunit and (lcl_JAHRHJ020000006.1_prot_KAH9311727.1_1427 or psbB_GeneID:39703908_photosystem_II_47_kDa_protein) and psbT_GeneID:39703898_photosystem_II_protein_T and psbN_GeneID:39703893_photosystem_II_protein_N and AtCg00710 and At1g06680 and At1g44575 and At1g67740 and At1g79040 and At2g06520 and At2g30570 and At3g21055 and At4g05180 and At5g66570) or ((lcl_JAHRHJ020000002.1_prot_KAH9326711.1_2767 or lcl_JAHRHJ020000006.1_prot_KAH9310741.1_413 or lcl_JAHRHJ020000006.1_prot_KAH9311716.1_1416 or psbA_GeneID:39703828_photosystem_II_protein_D1) and AtCg00070 and psbI_GeneID:39703913_photosystem_II_protein_I and psbM_GeneID:39703910_photosystem_II_M_protein and (lcl_JAHRHJ020000002.1_prot_KAH9325056.1_1066 or psbD_GeneID:39703851_photosystem_II_protein_D2) and psbC_GeneID:39703912_photosystem_II_44_kDa_protein and AtCg00300 and psbJ_GeneID:39703860_photosystem_II_protein_J and psbL_GeneID:39703900_photosystem_II_protein_L and psbF_GeneID:39703903_cytochrome_b559_beta_subunit and psbE_GeneID:39703901_cytochrome_b559_alpha_subunit and (lcl_JAHRHJ020000006.1_prot_KAH9311727.1_1427 or psbB_GeneID:39703908_photosystem_II_47_kDa_protein) and psbT_GeneID:39703898_photosystem_II_protein_T and psbN_GeneID:39703893_photosystem_II_protein_N and AtCg00710 and At1g06680 and At1g44575 and At1g67740 and At1g79040 and At2g06520 and At2g30570 and At3g21055 and At4g21280 and At5g66570) | -
R08409: Plastoquinol:oxidized-plastocyanin oxidoreductase | 2 H+, proton [chloroplast] + 2 Oxidized plastocyanin [chloroplast] + Plastoquinol-9 [chloroplast] -> 2 Reduced plastocyanin [chloroplast] + Plastoquinone-9 [chloroplast] + 4 H+, proton [thylakoidLumen] | several | 7.1.1.6 | - | -

Genes: At1g20020, At5g66190, atpA_GeneID:39703854_ATP_synthase_CF1_alpha_subunit, lcl_JAHRHJ020000002.1_prot_KAH9326713.1_2769, lcl_JAHRHJ020000006.1_prot_KAH9311730.1_1430, AtCg00130, atpH_GeneID:39703865_ATP_synthase_CF0_C_subunit, atpI_GeneID:39703867_ATP_synthase_CF0_A_subunit, lcl_JAHRHJ020000002.1_prot_KAH9325053.1_1063, lcl_JAHRHJ020000002.1_prot_KAH9326714.1_2770, AtCg00470, atpB_GeneID:39703914_ATP_synthase_CF1_beta_subunit, lcl_JAHRHJ020000002.1_prot_KAH9325057.1_1067, lcl_JAHRHJ020000006.1_prot_KAH9311719.1_1419, psaB_GeneID:39703838_photosystem_I_P700_apoprotein_A2, lcl_JAHRHJ020000002.1_prot_KAH9325058.1_1068, lcl_JAHRHJ020000006.1_prot_KAH9310739.1_411, lcl_JAHRHJ020000006.1_prot_KAH9311718.1_1418, psaA_GeneID:39703840_photosystem_I_P700_apoprotein_A1, AtCg00510, psaJ_GeneID:39703923_photosystem_I_subunit_IX, psaC_GeneID:39703847_photosystem_I_subunit_VII, At1g03130, At1g08380, At1g30380, At1g31330, At1g52230, At1g55670, At2g20260, At2g46820, lcl_JAHRHJ020000005.1_prot_KAH9313811.1_338, At5g64040, At3g16140, At4g28750, At4g02770, lcl_JAHRHJ020000002.1_prot_KAH9326711.1_2767, lcl_JAHRHJ020000006.1_prot_KAH9310741.1_413, lcl_JAHRHJ020000006.1_prot_KAH9311716.1_1416, psbA_GeneID:39703828_photosystem_II_protein_D1, AtCg00070, psbI_GeneID:39703913_photosystem_II_protein_I, psbM_GeneID:39703910_photosystem_II_M_protein, lcl_JAHRHJ020000002.1_prot_KAH9325056.1_1066, psbD_GeneID:39703851_photosystem_II_protein_D2, psbC_GeneID:39703912_photosystem_II_44_kDa_protein, AtCg00300, psbJ_GeneID:39703860_photosystem_II_protein_J, psbL_GeneID:39703900_photosystem_II_protein_L, psbF_GeneID:39703903_cytochrome_b559_beta_subunit, psbE_GeneID:39703901_cytochrome_b559_alpha_subunit, lcl_JAHRHJ020000006.1_prot_KAH9311727.1_1427, psbB_GeneID:39703908_photosystem_II_47_kDa_protein, psbT_GeneID:39703898_photosystem_II_protein_T, psbN_GeneID:39703893_photosystem_II_protein_N, AtCg00710, At1g06680, At1g44575, At1g67740, At1g79040, At2g06520, At2g30570, At3g21055, At3g50820, At4g05180, At4g21280, At5g66570, ndhB_GeneID:39703916_NADH, ndhH_GeneID:39703841_NADH, ndhI_GeneID:39703872_NADH, ndhK_GeneID:39703874_NADH